Path2Models BMID000000141852: Lysine degradation
Organism: Blattabacterium sp. (Cryptocercus punctulatus) str. Cpu
2 reactions and 3 genes.
The model assigns no subsystems; reactions are grouped by the KEGG pathway of their KEGG reaction, so a group may be only a fragment of its pathway. Arrows are two-way because the pipeline did not curate directions.

1. 2-Oxoadipate:lipoamde 2-oxidoreductase(decarboxylating and acceptor-succinylating), EC 1.2.4.2
   2 H(+) + 2-oxoadipate(2-) + Enzyme N6-(lipoyl)lysine <-> CO(2) + [Dihydrolipoyllysine-residue succinyltransferase] S-glutaryldihydrolipoyllysine  (intracellular)
   Genes: BLBCPU_557

2. Glutaryl-CoA:dihydrolipoamide S-succinyltransferase, EC 2.3.1.61
   dihydrolipoylprotein + glutaryl-CoA(5-) <-> CoA + [Dihydrolipoyllysine-residue succinyltransferase] S-glutaryldihydrolipoyllysine  (intracellular)
   Genes: BLBCPU_010 or BLBCPU_556

Genes: BLBCPU_557, BLBCPU_010, BLBCPU_556